A KEGG organism pathway
Organism: Rhodococcus sp. WAY2 (Prokaryotes > Bacteria > Actinomycetota > Rhodococcus)
Projected from a reference pathway through KEGG orthologs, so not all of it need apply to this organism.
Only part of this genome's gene assignments is listed here.

Genes
GFS60_03291: Ku domain protein [K10979]

This pathway is Non-homologous end-joining - Rhodococcus sp. WAY2.
KEGG pathway rhwy03450
Class: Genetic Information Processing > Replication and repair
